# Cardiolipin Biosynthesis CL(8:0/i-12:0/17:0/19:0) (SMP0428640)

Organism: Mus musculus
Category: Metabolite Pathway / Metabolic

## Description
Cardiolipin (CL) is an important component of the inner mitochondrial membrane where it constitutes about 20% of the total lipid composition. It is essential for the optimal function of numerous enzymes that are involved in mitochondrial energy metabolism (Wikipedia). Cardiolipin biosynthesis occurs mainly in the mitochondria, but there also exists an alternative synthesis route for CDP-diacylglycerol that takes place in the endoplasmic reticulum. This second route may supplement this pathway. All membrane-localized enzymes are coloured dark green in the image. First, dihydroxyacetone phosphate (or glycerone phosphate) from glycolysis is used by the cytosolic enzyme glycerol-3-phosphate dehydrogenase [NAD(+)] to synthesize sn-glycerol 3-phosphate. Second, the mitochondrial outer membrane enzyme glycerol-3-phosphate acyltransferase esterifies an acyl-group to the sn-1 position of sn-glycerol 3-phosphate to form 1-acyl-sn-glycerol 3-phosphate (lysophosphatidic acid or LPA). Third, the enzyme 1-acyl-sn-glycerol-3-phosphate acyltransferase converts LPA into phosphatidic acid (PA or 1,2-diacyl-sn-glycerol 3-phosphate) by esterifying an acyl-group to the sn-2 position of the glycerol backbone. PA is then transferred to the inner mitochondrial membrane to continue cardiolipin synthesis. Fourth, magnesium-dependent phosphatidate cytidylyltransferase catalyzes the conversion of PA into CDP-diacylglycerol. Fifth, CDP-diacylglycerol--glycerol-3-phosphate 3-phosphatidyltransferase synthesizes phosphatidylglycerophosphate (PGP). Sixth, phosphatidylglycerophosphatase and protein-tyrosine phosphatase dephosphorylates PGP to form phosphatidylglycerol (PG). Last, cardiolipin synthase catalyzes the synthesis of cardiolipin by transferring a phosphatidyl group from a second CDP-diacylglycerol to PG. It requires a divalent metal cation cofactor.

## References
PMID 3027100, PMID 3755721, PMID 3015943, PMID 1721057, PMID 16682971, PMID 16141072